One subsystem of AGORA2 Escherichia coli EC1845, a genome-scale metabolic model of Escherichia coli EC1845, version 2.01: 30 reactions and 33 genes.

1. 3-deoxy-D-manno-octulosonic-acid 8-phosphate synthease, reversible, EC 2.5.1.55
   D-Arabinose 5-phosphate + Water + Phosphoenolpyruvate <=> 3-Deoxy-D-manno-octulosonate 8-phosphate + hydrogenphosphate  (cytosol)
   Genes: ECEC1845_RS17510

2. 3-deoxy-manno-octulosonate-8-phosphatase, EC 3.1.3.45
   Water + 3-Deoxy-D-manno-octulosonate 8-phosphate => 3-Deoxy-D-manno-2-octulosonate + hydrogenphosphate  (cytosol)
   Genes: ECEC1845_RS06565

3. 3-deoxy-manno-octulosonate cytidylyltransferase, EC 2.7.7.38
   CTP + 3-Deoxy-D-manno-2-octulosonate => CMP-3-deoxy-D-manno-octulosonate + Diphosphate  (cytosol)
   Genes: (ECEC1845_RS20240 or WP_000011613.1) or (ECEC1845_RS24175 or WP_000890958.1 or ECEC1845_RS16405 or WP_000922446.1)

4. 3-deoxy-D-manno-octulosonic acid transferase, EC 2.4.99.13
   CMP-3-deoxy-D-manno-octulosonate + KDO-lipid IV(A) <=> CMP + proton + KDO(2)-lipid IV(A)  (cytosol)

5. Endotoxin Synthesis (lauroyl transferase), EC 2.3.1.-
   Dodecanoyl-ACP (n-C12:0ACP) + KDO(2)-lipid IV(A) => acyl carrier protein + KDO(2)-lipid IV(A) with laurate  (cytosol)
   Genes: ECEC1845_RS18720 or ECEC1845_RS13990 or ECEC1845_RS10400 or ECEC1845_RS00120

6. Endotoxin Synthesis (myristoyl transferase), EC 2.3.1.-
   KDO(2)-lipid IV(A) with laurate + Myristoyl-ACP (n-C14:0ACP) => acyl carrier protein + KDO(2)-lipid (A)  (cytosol)

7. heptosyltransferase I (LPS core synthesis), EC 2.4.1.-
   ADP-L-glycero-D-manno-heptose + KDO(2)-lipid (A) => ADP + proton + heptosyl-kdo2-lipidA  (cytosol)
   Genes: ECEC1845_RS04485

8. heptosyltransferase II (LPS core synthesis), EC 2.4.1.-
   ADP-L-glycero-D-manno-heptose + heptosyl-kdo2-lipidA => ADP + proton + heptosyl-heptosyl-kdo2-lipidA  (cytosol)
   Genes: ECEC1845_RS04490

9. LPS heptose kinase I (LPS core synthesis), EC 2.7.1.166
   ATP + heptosyl-heptosyl-kdo2-lipidA => ADP + proton + phospho-heptosyl-heptosyl-kdo2-lipidA  (cytosol)
   Genes: ECEC1845_RS04455

10. heptosyltransferase III (LPS core synthesis), EC 2.4.1.-
   ADP-L-glycero-D-manno-heptose + phospho-heptosyl-heptosyl-kdo2-lipidA => ADP + proton + heptosyl-phospho-heptosyl-heptosyl-kdo2-lipidA  (cytosol)
   Genes: ECEC1845_RS04445

11. LPS heptose kinase II (LPS core synthesis), EC 2.7.1.167
   ATP + heptosyl-phospho-heptosyl-heptosyl-kdo2-lipidA => ADP + proton + phospho-heptosyl-phospho-heptosyl-heptosyl-kdo2-lipidA  (cytosol)
   Genes: ECEC1845_RS0128090

12. 3-deoxy-D-manno-octulosonic acid transferase III (LPS core biosynthesis), EC 2.4.99.12
   CMP-3-deoxy-D-manno-octulosonate + phospho-heptosyl-phospho-heptosyl-heptosyl-kdo2-lipidA => CMP + proton + kdo-phospho-heptosyl-phospho-heptosyl-heptosyl-kdo2-lipidA  (cytosol)

13. rhamnosyltransferase I (LPS core biosynthesis), EC 2.4.1.-
   dTDP-L-rhamnose + kdo-phospho-heptosyl-phospho-heptosyl-heptosyl-kdo2-lipidA => dTDP + proton + inner core oligosaccharide lipid A (E coli)  (cytosol)

14. glucosyltransferase I (LPS core synthesis), EC 2.4.1.-
   inner core oligosaccharide lipid A (E coli) + UDPglucose => glucosyl-inner core oligosaccharide lipid A + proton + UDP  (cytosol)
   Genes: ECEC1845_RS04450

15. galactosyltransferase I (LPS core synthesis), EC 2.4.1.-
   glucosyl-inner core oligosaccharide lipid A + UDPglucose => galactosyl-glucosyl-inner core oligosaccharide lipid A + proton + UDP  (cytosol)

16. glucosyltransferase II (LPS core synthesis), EC 2.4.1.-
   galactosyl-glucosyl-inner core oligosaccharide lipid A + UDPglucose => glucosyl-galactosyl-glucosyl-inner core oligosaccharide lipid A + proton + UDP  (cytosol)
   Genes: ECEC1845_RS04460

17. glucosyltransferase III (LPS core synthesis), EC 2.4.1.-
   glucosyl-galactosyl-glucosyl-inner core oligosaccharide lipid A + UDPglucose => glucosyl-glucosyl-galactosyl-glucosyl-inner core oligosaccharide lipid A + proton + UDP  (cytosol)

18. heptosyltransferase IV (LPS core synthesis), EC 2.4.1.56
   ADP-L-glycero-D-manno-heptose + glucosyl-glucosyl-galactosyl-glucosyl-inner core oligosaccharide lipid A => ADP + core oligosaccharide lipid A + proton  (cytosol)
   Genes: ECEC1845_RS04475

19. 3-deoxy-D-manno-octulosonic acid transferase, EC 2.4.99.12
   CMP-3-deoxy-D-manno-octulosonate + 2,3,23-Tetrakis(beta-hydroxymyristoyl)-D-glucosaminyl-1,6-beta-D-glucosamine 1,4-bisphosphate => CMP + proton + KDO-lipid IV(A)  (cytosol)

20. sedoheptulose 7-phosphate isomerase (reversible), EC 5.3.1.-
   Sedoheptulose 7-phosphate <=> D-Glycero-D-manno-heptose 7-phosphate  (cytosol)

21. D-glycero-D-manno-heptose 7-phosphate kinase, EC 2.7.1.167, 2.7.7.70
   ATP + D-Glycero-D-manno-heptose 7-phosphate => ADP + D-Glycero-D-manno-heptose 1,7-bisphosphate + proton  (cytosol)

22. D-glycero-D-manno-heptose 1,7-bisphosphate phosphatase, EC 3.1.3.82, 3.1.3.83
   D-Glycero-D-manno-heptose 1,7-bisphosphate + Water => D-Glycero-D-manno-heptose 1-phosphate + hydrogenphosphate  (cytosol)
   Genes: ECEC1845_RS24045 or WP_001302045.1

23. D-glycero-D-manno-hepose 1-phosphate adenyltransferase, EC 2.7.1.167, 2.7.7.70
   ATP + D-Glycero-D-manno-heptose 1-phosphate + proton => ADP-D-glycero-D-manno-heptose + Diphosphate  (cytosol)

24. ADP-D-glycero-D-manno-heptose epimerase, EC 5.1.3.20
   ADP-D-glycero-D-manno-heptose => ADP-L-glycero-D-manno-heptose  (cytosol)
   Genes: ECEC1845_RS04495 or (WP_072140345.1 or WP_001301833.1)

25. dTDP-4-dehydrorhamnose reductase, reversible, EC 1.1.1.133
   dTDP-4-dehydro-6-deoxy-L-mannose(2-) + proton + Nicotinamide adenine dinucleotide phosphate - reduced <=> dTDP-L-rhamnose + Nicotinamide adenine dinucleotide phosphate  (cytosol)

26. UDP-3-O-acetylglucosamine deacetylase, EC 3.5.1.108
   Water + UDP-3-O-(3-hydroxytetradecanoyl)-N-acetylglucosamine => Acetate + UDP-3-O-(3-hydroxytetradecanoyl)-D-glucosamine  (cytosol)
   Genes: WP_000595482.1 or ECEC1845_RS24540

27. UDP-3-O-(3-hydroxymyristoyl)glucosamine acyltransferase, EC 2.3.1.191
   (R)-3-Hydroxytetradecanoyl-[acyl-carrier protein] + UDP-3-O-(3-hydroxytetradecanoyl)-D-glucosamine => acyl carrier protein + proton + UDP-2,3-bis(3-hydroxytetradecanoyl)glucosamine  (cytosol)
   Genes: ECEC1845_RS24155

28. Lipid A disaccaride synthase, EC 2.4.1.182
   2,3-Bis(3-hydroxytetradecanoyl)-beta-D-glucosaminyl 1-phosphate + UDP-2,3-bis(3-hydroxytetradecanoyl)glucosamine => proton + Lipid A Disaccharide + UDP  (cytosol)
   Genes: WP_000139661.1 or ECEC1845_RS24140

29. Tetraacyldisaccharide 4kinase, EC 2.7.1.130
   ATP + Lipid A Disaccharide => ADP + proton + 2,3,23-Tetrakis(beta-hydroxymyristoyl)-D-glucosaminyl-1,6-beta-D-glucosamine 1,4-bisphosphate  (cytosol)
   Genes: ECEC1845_RS20255 or WP_000570541.1

30. UDP-sugar hydrolase, EC 3.6.1.45
   Water + UDP-2,3-bis(3-hydroxytetradecanoyl)glucosamine => 2 proton + 2,3-Bis(3-hydroxytetradecanoyl)-beta-D-glucosaminyl 1-phosphate + UMP  (cytosol)
   Genes: ECEC1845_RS22285

Subsystem: Lipopolysaccharide biosynthesis